bin15.mdl (vicru93/Community-scale-metabolic-modelling-in-AD): Exchange and demand reactions
Organism: an organism or community that the file does not name
72 reactions.

Boundary reactions, extracellular space, both ways: ala-L-glu-L; Fe-enterochlin; K+; Succinate; Sulfite; L-Threonine; gly-pro-L; Gly-Met; Cu2+; gly-glu-L; Cys-Gly; CO2; Niacin; L-Tryptophan; Formate; Ca2+; gly-asp-L; H+; S-Adenosyl-L-methionine; Folate; Citrate; Gly-Tyr; 4-Hydroxybenzoate; met-L-ala-L; Na+; Gly-Leu; Hg2+; AMP; Zn2+; Enterobactin; L-Malate; Cl-; Co2+; Tetrathionate; Ala-Leu; L-Aspartate; 2-Oxoglutarate; Methanamine; ala-L-Thr-L; Fe2+; NH3; D-Lactate; L-Serine; Acetate; fe3; D-fructose-6-phosphate; GMP; L-Methionine; Phosphate; Ala-His; ala-L-asp-L; GSH; Pb; Riboflavin; Gly-Gln; Gly-Phe; L-Glutamate; H2O; Nicotinamide; Thiamin; Mg; Ala-Gln; ABEE; CoA; Cd2+; Gly-Cys; Mn2+; D-Ribose; L-alanylglycine; gly-asn-L; Pyruvate.

Boundary reactions, cytosol, leaves the system: Biomass.